Exchange/demand reaction in Streptococcus pneumoniae GA40183
Subsystem of AGORA2 Streptococcus pneumoniae GA40183, a genome-scale metabolic model of Streptococcus pneumoniae GA40183, version 2.01. It holds 157 reactions and 109 genes.

1. Demand for ATP, Cytosolic
   ATP + H2O → ADP + H+ + phosphate  (cytosol)

2. DNA replication
   → DNA replication  (cytosol)
   Genes: CN55_RS14005 and CN55_RS08150 and CN55_RS14000 and CN55_RS08160 and CN55_RS07940 and CN55_RS10395 and CN55_RS10785 and CN55_RS09745 and CN55_RS10390 and unknown gene and CN55_RS06850 and CN55_RS09610 and CN55_RS11300 and CN55_RS10665 and CN55_RS10805 and CN55_RS08080 and CN55_RS07100 and CN55_RS07740 and CN55_RS11165 and CN55_RS10595 and CN55_RS11375 and (CN55_RS08880 or CN55_RS08560) and unknown gene

3. Protein biosynthesis
   → Protein biosynthesis  (cytosol)
   Genes: CN55_RS04155 and CN55_RS04130 and CN55_RS04265 and CN55_RS04890 and unknown gene and CN55_RS04220 and CN55_RS13395 and CN55_RS13790 and CN55_RS04170 and CN55_RS10750 and CN55_RS12590 and CN55_RS05400 and CN55_RS04560 and CN55_RS11695 and CN55_RS04255 and CN55_RS05425 and CN55_RS04185 and CN55_RS09210 and CN55_RS04195 and CN55_RS14050 and CN55_RS04140 and CN55_RS04180 and CN55_RS08555 and CN55_RS10760 and CN55_RS04165 and CN55_RS04210 and CN55_RS09355 and CN55_RS09185 and CN55_RS04205 and CN55_RS05295 and CN55_RS04150 and CN55_RS11550 and CN55_RS11520 and CN55_RS04145 and CN55_RS04565 and CN55_RS13455 and CN55_RS11835 and CN55_RS06985 and CN55_RS04365 and CN55_RS08235 and CN55_RS04215 and CN55_RS13920 and CN55_RS13170 and CN55_RS03570 and CN55_RS07615 and CN55_RS06620 and CN55_RS13130 and CN55_RS04225 and CN55_RS13850 and CN55_RS06030 and CN55_RS07610 and CN55_RS05905 and (CN55_RS12745 or CN55_RS13460) and CN55_RS11965 and CN55_RS13275 and CN55_RS04895 and CN55_RS06270 and CN55_RS04190 and CN55_RS08570 and CN55_RS06085 and CN55_RS04135 and CN55_RS04125 and CN55_RS04160 and CN55_RS04245 and CN55_RS05410 and CN55_RS04200 and CN55_RS04440 and CN55_RS04250 and CN55_RS13355 and CN55_RS06040 and CN55_RS11690 and CN55_RS04175 and CN55_RS06900 and CN55_RS08565 and CN55_RS04435 and CN55_RS09740 and CN55_RS05405

4. RNA transcription
   → RNA transcription  (cytosol)
   Genes: CN55_RS10600 and CN55_RS04260 and unknown gene and CN55_RS05835 and CN55_RS12420 and CN55_RS11200 and CN55_RS12425 and CN55_RS12895 and unknown gene and CN55_RS06920 and unknown gene and CN55_RS11305 and CN55_RS11205

Boundary reactions, cytosol, leaves the system: 5-deoxyribose; 5-Methylthio-D-ribose; Hydroquinone; Sodium; Ubiquinol-8; teichuronic acid (GlcA + GalNac, 45 repeating unit).

Boundary reactions, cytosol, both ways: 4,5-dihydroxy-2,3-pentanedione; Produced biomass; Peptidoglycan polymer (n-1 subunits).

Boundary reactions, extracellular space, both ways: meso-2,6-Diaminoheptanedioate; 4-Aminobenzoate; 4-Amino-5-hydroxymethyl-2-methylpyrimidine; 7-Aminoclonazepam; Tyr-194 of apo-glycogenin protein (primer for glycogen synthesis); Acetate; Acetaldehyde; N-acetyl-D-glucosamine; N-acetylneuraminate; Adenine; Adenosylcobalamin; L-alanine; L-alanyl-L-aspartate; L-alanyl-L-glutamine; L-alanyl-L-glutamate; L-alanylglycine; L-alanyl-L-histidine; L-alanyl-L-leucine; L-alanyl-L-threonine; 7-Amino Nitrozepam; L-arabinose; Arbutin; L-arginine; L-asparagine; L-aspartate; Biotin; calcium(2+); Cadmium; cellobiose; L-cysteinylglycine; Chloramphenicol; Chloride; Carbon dioxide; Co2+; Cu2+; L-cysteine; Clonazepam; Gemcitabine; 2,2-Difluorodeoxyuridine; Ethanol; formaldehyde; Fe2+; Fe3+; Folate; Formate; D-Fructose; D-Galactose; galactitol; D-Glucosamine; glycolaldehyde; D-glucose; D-glucuronate; L-glutamine; L-glutamate; Glycine; Glycyl-L-asparagine; Glycyl-L-aspartate; glycine betaine; Glycerol; Gly-Cys; Glycyl-L-glutamine; Glycyl-L-glutamate; glycogen, structure 2 (glycogenin-1,6-{7[1,4-Glc], 4[1,4-Glc]}); glycogen, structure 4 (glycogenin-1,6-{2[1,4-Glc], [1,4-Glc]}); glycogen, structure 5 (glycogenin-2[1,4-Glc]); Glycylleucine; Glycyl-L-methionine; Glycylphenylalanine; Glycylproline; Glycyl-L-tyrosine; proton; Water; Hydrogen sulfide; hyaluronan; hyaluronan degradation product 1; hyaluronan biosynthesis, precursor 1; Hg2+; L-histidine; L-isoleucine; Chicory inulin; potassium; Kestose (2 fru, 1 glc inulin-type fructo-oligosaccharide); Kestopentaose (4 fru, 1 glc inulin-type fructo-oligosaccharide); Kestotetraose (3 fru, 1 glc inulin-type fructo-oligosaccharide); L-lactate; Lactulose; Lactose; L-leucine; L-lysine; Maltose; Maltohexaose; maltotriose; D-Mannose; mannotriose (beta-1,4); D-Methionine; L-methionine; L-methionyl-L-alanine; L-methionine-R-sulfoxide; L-Methionine Sulfoxide; magnesium; Mn2+; D-Mannitol; Menaquinone 7; Sodium; Nicotinate; Nicotinamide; Nitrosochloramphenicol; Ammonium; NMN; Nitrate; Nitrazepam, Benzalin, Neozepam; O2; Ornithine; Lead; L-phenylalanine; Protoheme; hydrogenphosphate; (R)-Pantothenate; L-proline; Putrescine; Pyridoxine; Ubiquinone-8; Raffinose; Riboflavin; Salicin; D-glucitol; sulfate; Spermidine; Stachyose; Succinate; Sucrose; Thiamin; L-threonine; trimethylamine; Trimethylamine N-oxide; Trehalose; L-tryptophan; L-tyrosine; uracil; Urea; L-valine; Xanthine; aldehydo-D-xylose; Zinc.

Genes: CN55_RS14005, CN55_RS08150, CN55_RS14000, CN55_RS08160, CN55_RS07940, CN55_RS10395, CN55_RS10785, CN55_RS09745, CN55_RS10390, CN55_RS06850, CN55_RS09610, CN55_RS11300, CN55_RS10665, CN55_RS10805, CN55_RS08080, CN55_RS07100, CN55_RS07740, CN55_RS11165, CN55_RS10595, CN55_RS11375, CN55_RS08880, CN55_RS08560, CN55_RS04155, CN55_RS04130, CN55_RS04265, CN55_RS04890, CN55_RS04220, CN55_RS13395, CN55_RS13790, CN55_RS04170, CN55_RS10750, CN55_RS12590, CN55_RS05400, CN55_RS04560, CN55_RS11695, CN55_RS04255, CN55_RS05425, CN55_RS04185, CN55_RS09210, CN55_RS04195, CN55_RS14050, CN55_RS04140, CN55_RS04180, CN55_RS08555, CN55_RS10760, CN55_RS04165, CN55_RS04210, CN55_RS09355, CN55_RS09185, CN55_RS04205, CN55_RS05295, CN55_RS04150, CN55_RS11550, CN55_RS11520, CN55_RS04145, CN55_RS04565, CN55_RS13455, CN55_RS11835, CN55_RS06985, CN55_RS04365, CN55_RS08235, CN55_RS04215, CN55_RS13920, CN55_RS13170, CN55_RS03570, CN55_RS07615, CN55_RS06620, CN55_RS13130, CN55_RS04225, CN55_RS13850, CN55_RS06030, CN55_RS07610, CN55_RS05905, CN55_RS12745, CN55_RS13460, CN55_RS11965, CN55_RS13275, CN55_RS04895, CN55_RS06270, CN55_RS04190, CN55_RS08570, CN55_RS06085, CN55_RS04135, CN55_RS04125, CN55_RS04160, CN55_RS04245, CN55_RS05410, CN55_RS04200, CN55_RS04440, CN55_RS04250, CN55_RS13355, CN55_RS06040, CN55_RS11690, CN55_RS04175, CN55_RS06900, CN55_RS08565, CN55_RS04435, CN55_RS09740, CN55_RS05405, CN55_RS10600, CN55_RS04260, CN55_RS05835, CN55_RS12420, CN55_RS11200, CN55_RS12425, CN55_RS12895, CN55_RS06920, CN55_RS11305, CN55_RS11205